Nitrogen metabolism in an organism or community that the file does not name
Subsystem of SRR9205686.asm1 (Gibbons-Lab/2021_microbiome_course_data), a genome-scale metabolic model of an organism or community that the file does not name. It holds 14 reactions and 11 genes.
The model file names no subsystems; reactions are grouped by the subsystem or pathway that their identifiers have in BiGG, VMH, KEGG or MetaCyc, so a group may be only a fragment of its pathway.

1. Agmatine deaminase (AGMDA), EC 3.5.3.12
   Agmatine + H2O → N-Carbamoylputrescine + Ammonium  (cytosol)
   Genes: k141_63_33

2. N-carbamoylputrescine amidohydrolase (CBPAH)
   N-Carbamoylputrescine + 2 H2O + H+ → Bicarbonate + Ammonium + Putrescine  (cytosol)
   Genes: k141_63_32

3. Allantoinase (ALLTN), EC 3.5.2.5
   Allantoin + H2O → Allantoate + H+  (cytosol)
   Genes: k141_22_45 or k141_84_106

4. Glycine cleavage system, cytosol (GLYCL_2), EC 1.4.4.2, 1.8.1.4, 2.1.2.10
   CO2 + 5,10-Methylenetetrahydrofolate + NADH + Ammonium → Glycine + NAD+ + 5,6,7,8-Tetrahydrofolate  (cytosol)
   Genes: k141_53_12

5. NADH:flavorubredoxin oxidoreductase (NHFRBO), EC 1.7.1.14
   H+ + NADH + 2 Nitric oxide → H2O + Nitrous oxide + NAD+  (cytosol)
   Genes: k141_21_57 and k141_56_9

6. Nitrous oxide reductase (nadh) (N2OR), EC 1.7.99.6
   H+ + Nitrous oxide + NADH → H2O + Nitrogen + NAD+  (cytosol)
   Genes: k141_15_283

7. Nitrite Reductase (NADPH) (NTRIR2y), EC 1.7.1.4
   5 H+ + 3 NADPH + Nitrite → 2 H2O + 3 NADP+ + Ammonium  (cytosol)
   Genes: k141_56_9

8. Nitrite Reductase (Ubiquinole-8, periplasm) (NTRIR3pp)
   2 H+ [periplasm] + Nitrite [periplasm] + 3 Ubiquinol-8 [cytosol] → 2 H2O [periplasm] + Ammonium [periplasm] + 3 Ubiquinone-8 [cytosol]
   Genes: k141_53_9

9. Nitrite Reductase (Menaquinole-8, periplasm) (NTRIR4pp)
   2 H+ [periplasm] + 3 Menaquinol 8 [cytosol] + Nitrite [periplasm] → 2 H2O [periplasm] + 3 Menaquinone 8 [cytosol] + Ammonium [periplasm]
   Genes: k141_53_9

10. Nitrite reductase (NADH) (NTRIRx)
   4 H+ + 3 NADH + Nitrite → H2O + 3 NAD+ + Ammonium hydroxide  (cytosol)
   Genes: k141_56_9

11. Nitrite reductase (NADPH) (NTRIRy), EC 1.7.1.4
   4 H+ + 3 NADPH + Nitrite → H2O + 3 NADP+ + Ammonium hydroxide  (cytosol)
   Genes: k141_56_9

12. Ureidoglycolate hydrolase (UGLYCH), EC 3.5.1.116, 3.5.3.19
   H2O + 2 H+ + (-)-Ureidoglycolate → CO2 + Glyoxylate + 2 Ammonium  (cytosol)

13. Glutamate dehydrogenase (NAD) (GDH1), EC 1.4.1.2, 1.4.1.3, 1.4.1.4
   L-Glutamate + H2O + NAD+ ⇌ 2-Oxoglutarate + 2 H+ + NADH + Ammonia  (cytosol)
   Genes: k141_24_143

14. L-glutamate ferredoxin oxidoreductase (GLMS_syn), EC 1.4.7.1
   2-Oxoglutarate + 2 Reduced ferredoxin + L-Glutamine + 2 H+ → 2 Oxidized ferredoxin + 2 L-Glutamate  (cytosol)
   Genes: k141_15_4

Genes: k141_63_33, k141_22_45, k141_84_106, k141_63_32, k141_24_143, k141_15_4, k141_53_12, k141_15_283, k141_21_57, k141_56_9, k141_53_9